A KEGG organism pathway
Organism: Clostridium sp. MF28 (Prokaryotes > Bacteria > Clostridia > Clostridium)
Projected from a reference pathway through KEGG orthologs, so not all of it need apply to this organism.
Only part of this genome's gene assignments is listed here.

Reaction sequence 1 (genes listed for only part of it)
1. Chorismate <=> Anthranilate. Chorismate + Ammonia <=> Anthranilate + Pyruvate + H2O (R00985, EC 4.1.3.27). Catalysed by anthranilate synthase component II: AXY43_23375. Alternatively: Chorismate + L-Glutamine <=> Anthranilate + Pyruvate + L-Glutamate (R00986, EC 4.1.3.27). Catalysed by anthranilate synthase component II: AXY43_23375.
2. Anthranilate <=> N-(5-Phospho-D-ribosyl)anthranilate. N-(5-Phospho-D-ribosyl)anthranilate + Diphosphate <=> Anthranilate + 5-Phospho-alpha-D-ribose 1-diphosphate (R01073, EC 2.4.2.18). Catalysed by anthranilate phosphoribosyltransferase: trpD (AXY43_23380).
3. N-(5-Phospho-D-ribosyl)anthranilate <=> 1-(2-Carboxyphenylamino)-1-deoxy-D-ribulose 5-phosphate. Reaction R03509.
4. 1-(2-Carboxyphenylamino)-1-deoxy-D-ribulose 5-phosphate <=> Indoleglycerol phosphate. Reaction R03508.
5. Indoleglycerol phosphate <=> L-Tryptophan. Reaction R02722.

Reaction sequence 2 (genes listed for only part of it)
1. 3-Methyl-2-oxobutanoic acid + Acetyl-CoA <=> alpha-Isopropylmalate. Reaction R01213.
2. alpha-Isopropylmalate <=> (2R,3S)-3-Isopropylmalate. alpha-Isopropylmalate <=> 2-Isopropylmaleate + H2O (R03968, EC 4.2.1.33). Catalysed by 3-isopropylmalate/(R)-2-methylmalate dehydratase small subunit: leuD (AXY43_15370). Then: (2R,3S)-3-Isopropylmalate <=> 2-Isopropylmaleate + H2O (R04001, EC 4.2.1.33). Catalysed by 3-isopropylmalate/(R)-2-methylmalate dehydratase small subunit: leuD.
3. (2R,3S)-3-Isopropylmalate => 4-Methyl-2-oxopentanoate. Reaction R04426 then R01652.

Reaction sequence 3 (genes listed for only part of it)
1. Siroheme <=> 12,18-Didecarboxysiroheme. Reaction R12000.
2. 12,18-Didecarboxysiroheme <=> Fe-coproporphyrin III (R12001). Catalysed by Fe-coproporphyrin III synthase: AXY43_24725.
3. Fe-coproporphyrin III <=> Heme. Fe-coproporphyrin III + 2 S-Adenosyl-L-methionine <=> Heme + 2 CO2 + 2 5'-Deoxyadenosine + 2 L-Methionine (R12002, EC 1.3.98.6). Catalysed by AdoMet-dependent heme synthase: AXY43_24730.

Further reactions
Acetyl-CoA <=> Acetoacetyl-CoA. 2 Acetyl-CoA <=> CoA + Acetoacetyl-CoA (R00238, EC 2.3.1.9). Catalysed by acetyl-CoA C-acetyltransferase: AXY43_06245.
Pyruvate <=> (S)-2-Acetolactate. (S)-2-Acetolactate + CO2 <=> 2 Pyruvate (R00226, EC 2.2.1.6). Catalysed by acetolactate synthase I/II/III large subunit: AXY43_02290, AXY43_15380.
(R)-2,3-Dihydroxy-3-methylbutanoate <=> 3-Methyl-2-oxobutanoic acid. (R)-2,3-Dihydroxy-3-methylbutanoate <=> 3-Methyl-2-oxobutanoic acid + H2O (R04441, EC 4.2.1.9). Catalysed by dihydroxy-acid dehydratase: AXY43_08785.
2-Oxobutanoate <=> (S)-2-Aceto-2-hydroxybutanoate. Pyruvate + 2-Oxobutanoate <=> (S)-2-Aceto-2-hydroxybutanoate + CO2 (R08648, EC 2.2.1.6). Catalysed by acetolactate synthase I/II/III large subunit: AXY43_02290, AXY43_15380.
(R)-2,3-Dihydroxy-3-methylpentanoate <=> (S)-3-Methyl-2-oxopentanoic acid. (R)-2,3-Dihydroxy-3-methylpentanoate <=> (S)-3-Methyl-2-oxopentanoic acid + H2O (R05070, EC 4.2.1.9). Catalysed by dihydroxy-acid dehydratase: AXY43_08785.
1-(5-Phospho-D-ribosyl)-ATP <=> Phosphoribosyl-AMP. 1-(5-Phospho-D-ribosyl)-ATP + H2O <=> Phosphoribosyl-AMP + Diphosphate (R04035, EC 3.6.1.31). Catalysed by phosphoribosyl-ATP pyrophosphohydrolase: AXY43_21520.
N-(5'-Phospho-D-1'-ribulosylformimino)-5-amino-1-(5''-phospho-D-ribosyl)-4-imidazolecarboxamide <=> D-erythro-1-(Imidazol-4-yl)glycerol 3-phosphate. N-(5'-Phospho-D-1'-ribulosylformimino)-5-amino-1-(5''-phospho-D-ribosyl)-4-imidazolecarboxamide + L-Glutamine <=> D-erythro-1-(Imidazol-4-yl)glycerol 3-phosphate + 1-(5'-Phosphoribosyl)-5-amino-4-imidazolecarboxamide + L-Glutamate (R04558, EC 4.3.2.10). Catalysed by imidazole glycerol-phosphate synthase subunit HisH: hisH (AXY43_21500).
5-Amino-6-(1-D-ribitylamino)uracil + L-3,4-Dihydroxybutan-2-one 4-phosphate <=> 6,7-Dimethyl-8-(D-ribityl)lumazine. 5-Amino-6-(1-D-ribitylamino)uracil + L-3,4-Dihydroxybutan-2-one 4-phosphate <=> 6,7-Dimethyl-8-(D-ribityl)lumazine + 2 H2O + Orthophosphate (R04457, EC 2.5.1.78). Catalysed by 6,7-dimethyl-8-ribityllumazine synthase: ribH (AXY43_21035).
Anthraniloyl-CoA <=> 2-Methylquinolin-4-ol. Anthraniloyl-CoA + 2 Malonyl-CoA <=> 2-Methylquinolin-4-ol + 3 CO2 + 3 CoA (R12049, EC 2.3.1.-). Catalysed by acyl carrier protein: AXY43_25210.
LL-2,6-Diaminoheptanedioate <=> meso-2,6-Diaminoheptanedioate (R02735, EC 5.1.1.7). Catalysed by diaminopimelate epimerase: AXY43_22790.
L-Homoserine <=> O-Phospho-L-homoserine. ATP + L-Homoserine <=> ADP + O-Phospho-L-homoserine (R01771, EC 2.7.1.39). Catalysed by homoserine kinase: AXY43_21375.
D-Glucose 1-phosphate <=> dTDP-glucose. dTTP + D-Glucose 1-phosphate <=> Diphosphate + dTDP-glucose (R02328, EC 2.7.7.24). Catalysed by glucose-1-phosphate thymidylyltransferase: AXY43_20220.
O-Acetyl-L-serine + Hydrogen sulfide <=> L-Cysteine. O-Acetyl-L-serine + Hydrogen sulfide <=> L-Cysteine + Acetate (R00897, EC 2.5.1.47). Catalysed by cysteine synthase: AXY43_17870.
Acetyl-CoA <=> Malonyl-CoA. ATP + Acetyl-CoA + HCO3- <=> ADP + Orthophosphate + Malonyl-CoA (R00742, EC 6.4.1.2). Catalysed by acetyl-CoA carboxylase carboxyl transferase subunit beta: AXY43_20090.
Acetaldehyde <=> Acetate. Acetaldehyde + NAD+ + H2O <=> Acetate + NADH + H+ (R00710, EC 1.2.1.3). Catalysed by aldehyde dehydrogenase (NAD+): AXY43_24420.
Glycerone phosphate <=> sn-Glycerol 1-phosphate. sn-Glycerol 1-phosphate + NAD+ <=> Glycerone phosphate + NADH + H+ (R05679, EC 1.1.1.261). Catalysed by glycerol-1-phosphate dehydrogenase [NAD(P)+]: AXY43_08610.
Glycerone phosphate <=> sn-Glycerol 1-phosphate. sn-Glycerol 1-phosphate + NADP+ <=> Glycerone phosphate + NADPH + H+ (R05680, EC 1.1.1.261). Catalysed by glycerol-1-phosphate dehydrogenase [NAD(P)+]: AXY43_08610.
Pyruvate <=> Acetyl-CoA. 2 Reduced ferredoxin + Acetyl-CoA + CO2 + 2 H+ <=> 2 Oxidized ferredoxin + Pyruvate + CoA (R01196, EC 1.2.7.1, 1.2.7.11). Catalysed by 2-oxoglutarate/2-oxoacid ferredoxin oxidoreductase subunit alpha: AXY43_08360; 2-oxoglutarate/2-oxoacid ferredoxin oxidoreductase subunit beta: AXY43_06305; pyruvate-ferredoxin/flavodoxin oxidoreductase: AXY43_09810.
Dopamine <=> 3,4-Dihydroxyphenylacetaldehyde. Dopamine + H2O + Oxygen <=> 3,4-Dihydroxyphenylacetaldehyde + Ammonia + Hydrogen peroxide (R04300, EC 1.4.3.4). Catalysed by monoamine oxidase: AXY43_08675.
2-Oxoglutarate <=> Succinyl-CoA. 2 Reduced ferredoxin + Succinyl-CoA + CO2 + 2 H+ <=> 2 Oxidized ferredoxin + 2-Oxoglutarate + CoA (R01197, EC 1.2.7.11, 1.2.7.3). Catalysed by 2-oxoglutarate/2-oxoacid ferredoxin oxidoreductase subunit alpha: AXY43_08360; 2-oxoglutarate/2-oxoacid ferredoxin oxidoreductase subunit beta: AXY43_06305.
L-Glutamate <=> 2-Oxoglutarate. 2 L-Glutamate + NADP+ <=> L-Glutamine + 2-Oxoglutarate + NADPH + H+ (R00114, EC 1.4.1.13). Catalysed by glutamate synthase (NADPH) small chain: AXY43_09280, AXY43_25660.
L-Cystathionine <=> L-Homocysteine. L-Cystathionine + H2O <=> L-Homocysteine + Ammonia + Pyruvate (R01286, EC 4.4.1.13). Catalysed by cysteine-S-conjugate beta-lyase: AXY43_01475.
2-Phospho-D-glycerate <=> Phosphoenolpyruvate. 2-Phospho-D-glycerate <=> Phosphoenolpyruvate + H2O (R00658, EC 4.2.1.11). Catalysed by enolase 1/2/3: eno (AXY43_01575), eno (AXY43_17805).
2-Phospho-D-glycerate <=> 3-Phospho-D-glycerate (R01518, EC 5.4.2.11). Catalysed by 2,3-bisphosphoglycerate-dependent phosphoglycerate mutase: gpmA (AXY43_23435).
ATP + Glycerol <=> ADP + sn-Glycerol 3-phosphate (R00847, EC 2.7.1.30). Catalysed by glycerol kinase: glpK (AXY43_10670).
Links D-Glyceraldehyde and D-Glycerate. D-Glyceraldehyde + NAD+ + H2O <=> D-Glycerate + NADH + H+ (R01752, EC 1.2.1.3). Catalysed by aldehyde dehydrogenase (NAD+): AXY43_24420.
Links Triacylglycerol and 1,2-Diacyl-sn-glycerol. Triacylglycerol + H2O <=> 1,2-Diacyl-sn-glycerol + Fatty acid (R02250, EC 3.1.1.3). Catalysed by triacylglycerol lipase: AXY43_01520.
L-Glutamate 5-semialdehyde <=> L-Glutamyl 5-phosphate. L-Glutamate 5-semialdehyde + Orthophosphate + NADP+ <=> L-Glutamyl 5-phosphate + NADPH + H+ (R03313, EC 1.2.1.41). Catalysed by glutamate-5-semialdehyde dehydrogenase: proA (AXY43_14310).
N-Acetyl-L-glutamate 5-semialdehyde <=> N-Acetyl-L-glutamate 5-phosphate. N-Acetyl-L-glutamate 5-semialdehyde + Orthophosphate + NADP+ <=> N-Acetyl-L-glutamate 5-phosphate + NADPH + H+ (R03443, EC 1.2.1.38). Catalysed by N-acetyl-gamma-glutamyl-phosphate reductase: argC (AXY43_10710).
D-Fructose 1,6-bisphosphate <=> Glycerone phosphate + D-Glyceraldehyde 3-phosphate (R01068, EC 4.1.2.13). Catalysed by fructose-bisphosphate aldolase, class II: AXY43_24150.
D-Glyceraldehyde 3-phosphate <=> Glycerone phosphate (R01015, EC 5.3.1.1). Catalysed by triosephosphate isomerase (TIM): AXY43_17790.
D-Glyceraldehyde 3-phosphate + D-Fructose 6-phosphate <=> D-Erythrose 4-phosphate + D-Xylulose 5-phosphate. D-Fructose 6-phosphate + D-Glyceraldehyde 3-phosphate <=> D-Erythrose 4-phosphate + D-Xylulose 5-phosphate (R01067, EC 2.2.1.1). Catalysed by transketolase: AXY43_11260.
D-Glyceraldehyde 3-phosphate + Sedoheptulose 7-phosphate <=> D-Xylulose 5-phosphate + D-Ribose 5-phosphate. Sedoheptulose 7-phosphate + D-Glyceraldehyde 3-phosphate <=> D-Ribose 5-phosphate + D-Xylulose 5-phosphate (R01641, EC 2.2.1.1). Catalysed by transketolase: AXY43_11260.
D-Ribose 5-phosphate <=> D-Ribulose 5-phosphate (R01056, EC 5.3.1.6). Catalysed by ribose 5-phosphate isomerase B: AXY43_15430.
N1-[(S)-3-amino-3-carboxypropyl]agmatine <=> N1-(3-Aminopropyl)agmatine. N1-[(S)-3-amino-3-carboxypropyl]agmatine <=> N1-(3-Aminopropyl)agmatine + CO2 (R13284, EC 4.1.1.127). Catalysed by carboxyaminopropylagmatine decarboxylase: AXY43_10210.
D-Glucose 6-phosphate <=> D-Glucose. ATP + D-Glucose <=> ADP + D-Glucose 6-phosphate (R00299, EC 2.7.1.2). Catalysed by glucokinase: AXY43_12565.
Starch <=> D-Glucose 1-phosphate. Starch + Orthophosphate <=> Amylose + D-Glucose 1-phosphate (R02111, EC 2.4.1.1). Catalysed by glycogen phosphorylase: AXY43_12740; 4-alpha-glucanotransferase: AXY43_19060.
O-Succinyl-L-homoserine <=> Succinate + L-Cystathionine. O-Succinyl-L-homoserine + L-Cysteine <=> L-Cystathionine + Succinate (R03260, EC 2.5.1.48). Catalysed by cystathionine gamma-synthase: AXY43_15490.
Aminofructose 6-phosphate <=> Iminoerythrose 4-phosphate. Aminofructose 6-phosphate + D-Ribose 5-phosphate <=> Iminoerythrose 4-phosphate + Sedoheptulose 7-phosphate (R06590, EC 2.2.1.1). Catalysed by transketolase: AXY43_11260.
IMP <=> Xanthosine 5'-phosphate. IMP + NAD+ + H2O <=> Xanthosine 5'-phosphate + NADH + H+ (R01130, EC 1.1.1.205). Catalysed by IMP dehydrogenase: AXY43_16185.
Xanthosine 5'-phosphate <=> Xanthine. Xanthosine 5'-phosphate + Diphosphate <=> Xanthine + 5-Phospho-alpha-D-ribose 1-diphosphate (R02142, EC 2.4.2.22). Catalysed by xanthine phosphoribosyltransferase: AXY43_00255.
Xanthosine <=> Xanthine. Xanthosine + Orthophosphate <=> Xanthine + alpha-D-Ribose 1-phosphate (R02297, EC 2.4.2.1). Catalysed by purine-nucleoside phosphorylase: AXY43_03570.
L-Asparagine <=> L-Aspartate. ATP + L-Aspartate + L-Glutamine + H2O <=> AMP + Diphosphate + L-Asparagine + L-Glutamate (R00578, EC 6.3.5.4). Catalysed by asparagine synthase (glutamine-hydrolysing): AXY43_19865.
(S)-Lactate <=> Pyruvate. (S)-Lactate + NAD+ <=> Pyruvate + NADH + H+ (R00703, EC 1.1.1.27). Catalysed by L-lactate dehydrogenase: AXY43_01915, AXY43_19765.
Ethanol <=> Acetaldehyde. Ethanol + NAD+ <=> Acetaldehyde + NADH + H+ (R00754, EC 1.1.1.1). Catalysed by S-(hydroxymethyl)glutathione dehydrogenase / alcohol dehydrogenase: AXY43_22295.
5-Phosphoribosylamine <=> 5-Phospho-alpha-D-ribose 1-diphosphate. 5-Phosphoribosylamine + Diphosphate + L-Glutamate <=> L-Glutamine + 5-Phospho-alpha-D-ribose 1-diphosphate + H2O (R01072, EC 2.4.2.14). Catalysed by amidophosphoribosyltransferase: AXY43_19980.
alpha-D-Glucose <=> beta-D-Glucose (R01602, EC 5.1.3.3). Catalysed by aldose 1-epimerase: AXY43_10495.
beta-D-Glucose <=> beta-D-Glucose 6-phosphate. ATP + beta-D-Glucose <=> ADP + beta-D-Glucose 6-phosphate (R01600, EC 2.7.1.2). Catalysed by glucokinase: AXY43_12565.
alpha-D-Glucose <=> alpha-D-Glucose 6-phosphate. ATP + alpha-D-Glucose <=> ADP + alpha-D-Glucose 6-phosphate (R01786, EC 2.7.1.2). Catalysed by glucokinase: AXY43_12565.
5'-Phosphoribosylglycinamide <=> 5'-Phosphoribosyl-N-formylglycinamide. 10-Formyltetrahydrofolate + 5'-Phosphoribosylglycinamide <=> Tetrahydrofolate + 5'-Phosphoribosyl-N-formylglycinamide (R04325, EC 2.1.2.2). Catalysed by phosphoribosylglycinamide formyltransferase 1: AXY43_19990.
Links Sinigrin and Sinigrin-6-phosphate. Sinigrin + Protein N(pi)-phospho-L-histidine <=> Sinigrin-6-phosphate + Protein histidine (R13791, EC 2.7.1.-). Catalysed by beta-glucoside PTS system EIICBA component: AXY43_15990.
D-Fructose <=> D-Fructose 6-phosphate. ATP + D-Fructose <=> ADP + D-Fructose 6-phosphate (R00760, EC 2.7.1.4). Catalysed by fructokinase: AXY43_13205.
Sucrose <=> D-Fructose. Sucrose + H2O <=> D-Fructose + D-Glucose (R00801, EC 3.2.1.26). Catalysed by beta-fructofuranosidase: AXY43_07010.
Sinigrin-6-phosphate + H2O <=> Allyl isothiocyanate + Sulfate + D-Glucose 6-phosphate (R13792, EC 3.2.1.86). Catalysed by 6-phospho-beta-glucosidase: AXY43_12285.

Name of this pathway: Biosynthesis of secondary metabolites - Clostridium sp. MF28
KEGG pathway clom01110
Class: Pathway map

Modules complete in this genome
Valine/isoleucine biosynthesis, pyruvate => valine / 2-oxobutanoate => isoleucine (M00019)
Cysteine biosynthesis, serine => cysteine (M00021)
Tryptophan biosynthesis, chorismate => tryptophan (M00023)
Histidine biosynthesis, PRPP => histidine (M00026)
Leucine biosynthesis, 2-oxoisovalerate => 2-oxoisocaproate (M00432)
Heme biosynthesis, archaea, siroheme => heme (M00847)
dTDP-L-Rha biosynthesis, Glc-1P => dTDP-L-Rha (M00793)
